Pathway: Sulfur cycle - Salmonella enterica subsp. enterica serovar Typhimurium 798
KEGG pathway sef01320
Organism: Salmonella enterica subsp. enterica serovar Typhimurium 798 (Prokaryotes > Bacteria > Enterobacteria > Salmonella)
Derived from the reference map by orthology, which does not show that the pathway is active here.
Class: Pathway map

[Assimilatory sulfate reduction, sulfate => H2S (module M00176, complete in this genome)]
1) Sulfate => Adenylyl sulfate. ATP + Sulfate <=> Diphosphate + Adenylyl sulfate (R00529, EC 2.7.7.4). Catalysed by sulfate adenylyltransferase subunit 1: cysN (UMN798_3183); sulfate adenylyltransferase subunit 2: cysD (UMN798_3184).
2) Adenylyl sulfate => 3'-Phosphoadenylyl sulfate. ATP + Adenylyl sulfate <=> ADP + 3'-Phosphoadenylyl sulfate (R00509, EC 2.7.1.25). Catalysed by adenylylsulfate kinase: cysC (UMN798_3182).
3) 3'-Phosphoadenylyl sulfate => Sulfite. Thioredoxin + 3'-Phosphoadenylyl sulfate <=> Thioredoxin disulfide + Sulfite + Adenosine 3',5'-bisphosphate (R02021, EC 1.8.4.8). Catalysed by phosphoadenosine phosphosulfate reductase: cysH (UMN798_3200).
4) Sulfite => Hydrogen sulfide. Hydrogen sulfide + 3 NADP+ + 3 H2O <=> Sulfite + 3 NADPH + 3 H+ (R00858, EC 1.8.1.2). Catalysed by sulfite reductase (NADPH) flavoprotein alpha-component: cysJ (UMN798_3202); sulfite reductase (NADPH) hemoprotein beta-component: cysI (UMN798_3201).

[Further reactions]
- Hydrogen sulfide => L-Cysteine. O-Acetyl-L-serine + Hydrogen sulfide <=> L-Cysteine + Acetate (R00897, EC 2.5.1.47). Catalysed by cysteine synthase: UMN798_0502, cysK (UMN798_2624).
- Links Tetrathionate and Thiosulfate. Tetrathionate + 2 e- <=> 2 Thiosulfate (R10150). Catalysed by tetrathionate reductase subunit A: ttrA (UMN798_1441); tetrathionate reductase subunit B: ttrB (UMN798_1443); tetrathionate reductase subunit C: ttrC (UMN798_1442).

[Modules complete in this genome]
- Cysteine biosynthesis, serine => cysteine (M00021)
- Assimilatory sulfate reduction, sulfate => H2S (M00176)
